One subsystem of AGORA2 Escherichia coli EC1734, a genome-scale metabolic model of Escherichia coli EC1734, version 2.01: 12 reactions and 19 genes.

- D-Glutamate <-> 5-Oxo-D-proline + H2O in the cytosol. D-Glutamate hydro-lyase (cyclizing), encoded by ECEC1734_RS09060.
- D-Glutamate <-> L-glutamate in the cytosol. glutamate racemase (EC 5.1.1.3), encoded by 1005536.3.5176.peg. MetaNetX MNXR31606.
- 4-Aminobutanoate + 2-Oxoglutarate <-> L-glutamate + Succinic semialdehyde in the cytosol. 4-aminobutyrate transaminase (EC 2.6.1.19), encoded by ECEC1734_RS17265 or ECEC1734_RS08815. MetaNetX MNXR30569.
- 2-Oxoglutarate + L-alanine <-> L-glutamate + Pyruvate in the cytosol. L-Alanine Transaminase (EC 2.6.1.2), encoded by 1005536.3.3172.peg. Rhea 19456; KEGG R00258; MetaNetX MNXR95698.
- ATP + L-glutamate + H+ <-> ADP + L-Glutamyl 1-phosphate in the cytosol. ATP:L-glutamate 1-phosphotransferase, encoded by ECEC1734_RS07445 or WP_001301560.1.
- ATP + L-glutamate + Ammonium -> ADP + L-glutamine + H+ + phosphate in the cytosol. Glutamine Synthetase (EC 6.3.1.2), encoded by 1005536.3.5060_18.peg. Rhea 16172; KEGG R00253; MetaNetX MNXR100024.
- L-glutamine + H2O -> L-glutamate + Ammonium in the cytosol. glutaminase (EC 1.4.1.13, 1.4.7.1, 3.5.1.2, 3.5.1.38, 4.3.3.6, 6.3.4.2, 6.3.5.2, 6.3.5.4, 6.3.5.5), encoded by 1005536.3.2087.peg or 1005536.3.672.peg. Rhea 15892; KEGG R00256; MetaNetX MNXR100030.
- L-glutamate + H+ -> 4-Aminobutanoate + CO2 in the cytosol. Glutamate Decarboxylase (EC 4.1.1.15), encoded by ECEC1734_RS15915 or (WP_001295380.1 or WP_000978640.1). Rhea 17788; KEGG R00261; MetaNetX MNXR95942.
- 2 L-glutamate + NADP+ <-> 2-Oxoglutarate + L-glutamine + H+ + NADPH in the cytosol. L-Glutamate:NADP+ oxidoreductase (transaminating) (EC 1.4.1.13), encoded by (ECEC1734_RS09000 or ECEC1734_RS05990) and ECEC1734_RS05995. MetaNetX MNXR31609.
- 2-Oxoglutarate + L-glutamine + H+ + NADH -> 2 L-glutamate + NAD+ in the cytosol. glutamate synthase (NADH2) (EC 1.4.1.13), encoded by 1005536.3.4221_1.peg or 1005536.3.4222_2.peg. MetaNetX MNXR31608.
- 1-Pyrroline-5-carboxylate + 2 H2O + NAD+ -> L-glutamate + H+ + NADH in the cytosol. 1-pyrroline-5-carboxylate dehydrogenase (EC 1.5.1.12), encoded by ECEC1734_RS19290. MetaNetX MNXR69619.
- L-Glutamate 5-semialdehyde + H2O + NAD+ -> L-glutamate + 2 H+ + NADH in the cytosol. 1-pyrroline-5-carboxylate dehydrogenase (EC 1.5.1.12), encoded by ECEC1734_RS19290. MetaNetX MNXR32297.

Genes: ECEC1734_RS17265, ECEC1734_RS08815, 1005536.3.3172.peg, ECEC1734_RS07445, WP_001301560.1, 1005536.3.5060_18.peg, ECEC1734_RS15915, WP_001295380.1, WP_000978640.1, ECEC1734_RS09060, 1005536.3.2087.peg, 1005536.3.672.peg, ECEC1734_RS09000, ECEC1734_RS05990, ECEC1734_RS05995, 1005536.3.5176.peg, 1005536.3.4221_1.peg, 1005536.3.4222_2.peg, ECEC1734_RS19290

Subsystem: Glutamate metabolism